Organism: Escherichia coli
Category: Metabolite Pathway / Metabolic

Description:
Phospholipids are membrane components in E. coli. The major phospholipids of E. coli are phosphatidylethanolamine, phosphatidylglycerol, and cardiolipin. All phospholipids contain sn-glycerol-3-phosphate esterified with fatty acids at the sn-1 and sn-2 positions. The reaction starts from a glycerone phosphate (dihydroxyacetone phosphate) produced in glycolysis. The glycerone phosphate is transformed into an sn-glycerol 3-phosphate (glycerol 3 phosphate) by NADPH-driven glycerol-3-phosphate dehydrogenase. sn-Glycerol 3-phosphate is transformed to a 1-acyl-sn-glycerol 3-phosphate (lysophosphatidic acid). This can be achieved by an sn-glycerol-3-phosphate acyltransferase that interacts either with a long-chain acyl-CoA or with an acyl-[acp]. The 1-acyl-sn-glycerol 3-phosphate is transformed into a 1,2-diacyl-sn-glycerol 3-phosphate (phosphatidic acid) through a 1-acylglycerol-3-phosphate O-acyltransferase. This compound is then converted into a CPD-diacylglycerol through a CTP phosphatidate cytididyltransferase. CPD-diacylglycerol can be transformed either into an L-1-phosphatidylserine or an L-1-phosphatidylglycerol-phosphate through a phosphatidylserine synthase or a phosphatidylglycerophosphate synthase, respectively. The L-1-phosphatidylserine transforms into L-1-phosphatidylethanolamine through a phosphatidylserine decarboxylase. On the other hand, L-1-phosphatidylglycerol-phosphate gets transformed into an L-1-phosphatidyl-glycerol through a phosphatidylglycerophosphatase. These 2 products combine to produce a cardiolipin and an ethanolamine. The L-1 phosphatidyl-glycerol can also interact with cardiolipin synthase resulting in a glycerol and a cardiolipin.

Steps:
1. Dihydroxyacetone phosphate + Hydrogen Ion + NADPH => NADP + Glycerol 3-phosphate; enzyme: glycerol-3-phosphate dehydrogenase (aerobic) (gpsA); EC 1.1.1.94
2. 2 CDP-DG(18:1(11Z)/18:1(11Z)) + Glycerol 3-phosphate => Cytidine monophosphate + 2 PGP(18:1(11Z)/18:1(11Z)) + Hydrogen Ion; enzyme: CDP-diacylglycerol--glycerol-3-phosphate 3-phosphatidyltransferase (pgsA)
3. Water + 2 PGP(18:1(11Z)/18:1(11Z)) => Phosphate + 2 PG(18:1(11Z)/18:1(11Z)); enzyme: phosphatidylglycerophosphatase (pgpB, pgpA)
4. Acyl carrier protein (acpP) + Glycerol 3-phosphate => Acyl carrier protein (acpP) + LPA(18:1(9Z)/0:0); enzyme: Glycerol-3-phosphate acyltransferase (plsB)
5. LPA(18:1(9Z)/0:0) + Stearoyl-CoA => Coenzyme A + DG(19:1(9Z)/18:1(9Z)/0:0); enzyme: 1-acyl-sn-glycerol-3-phosphate acyltransferase (plsC)
6. Acyl carrier protein (acpP) + LPA(18:1(9Z)/0:0) => Acyl carrier protein (acpP) + DG(19:1(9Z)/18:1(9Z)/0:0); enzyme: 1-acyl-sn-glycerol-3-phosphate acyltransferase (plsC)
7. Octadecenoyl-CoA (N-C18:1CoA) + Glycerol 3-phosphate => Coenzyme A + LPA(18:1(9Z)/0:0); enzyme: Glycerol-3-phosphate acyltransferase (plsB)
8. Cytidine triphosphate + Hydrogen Ion + 2 DG(18:1(11Z)/19:0/0:0) => 2 CDP-DG(18:1(11Z)/19:0) + Pyrophosphate; enzyme: Phosphatidate cytidylyltransferase (cdsA); EC 2.7.7.41
9. Cytidine triphosphate + Hydrogen Ion + 2 CDP-DG(18:1(11Z)/19:0) => 2 PGP(18:1(11Z)/19:0) + Pyrophosphate; enzyme: Phosphatidate cytidylyltransferase (cdsA)
10. Water + 2 PGP(18:1(11Z)/19:0) => Phosphate + 2 PG(18:1(11Z)/19:0); enzyme: phosphatidylglycerophosphatase (pgpB, pgpA)
11. 2 PG(18:1(11Z)/19:0) => Glycerol + CL(18:1(11Z)/19:0/18:1(11Z)/19:0); enzyme: cardiolipin synthase (clsB, clsA)
12. Hydrogen Ion + PS(18:1(11Z)/18:1(11Z)) => Carbon dioxide + PE(18:1(11Z)/18:1(11Z)); enzyme: Phosphatidylserine decarboxylase proenzyme (psd)

Linked pathways:
glycolysis and pyruvate dehydrogenase (SMP00807)

Proteins:
1-acyl-sn-glycerol-3-phosphate acyltransferase (plsC, P26647); Cardiolipin synthase (clsA, P0A6H8); Glycerol-3-phosphate dehydrogenase [NAD(P)+] (gpsA, P0A6S7); Phosphatidylglycerophosphatase A (pgpA, P18200); Putative cardiolipin synthase ybhO (clsB, P0AA84); Acyl carrier protein (acpP, P0A6A8); Glycerol-3-phosphate acyltransferase (plsB, P0A7A7); CDP-diacylglycerol--glycerol-3-phosphate 3-phosphatidyltransferase (pgsA, P0ABF8); Phosphatidate cytidylyltransferase (cdsA, P0ABG1); Phosphatidylserine decarboxylase proenzyme (psd, P0A8K1); Phosphatidylglycerophosphatase B (pgpB, P0A924)

Metabolites:
CDP-DG(18:1(11Z)/18:1(11Z)); CDP-DG(18:1(11Z)/19:0); CL(18:1(11Z)/19:0/18:1(11Z)/19:0); Carbon dioxide; Coenzyme A; Cytidine monophosphate; Cytidine triphosphate; DG(18:1(11Z)/19:0/0:0); DG(19:1(9Z)/18:1(9Z)/0:0); Dihydroxyacetone phosphate; Glycerol; Glycerol 3-phosphate; Hydrogen Ion; LPA(18:1(9Z)/0:0); NADP; NADPH; Octadecenoyl-CoA (N-C18:1CoA); PE(18:1(11Z)/18:1(11Z)); PG(18:1(11Z)/18:1(11Z)); PG(18:1(11Z)/19:0); PGP(18:1(11Z)/18:1(11Z)); PGP(18:1(11Z)/19:0); PS(18:1(11Z)/18:1(11Z)); Phosphate; Pyrophosphate; Stearoyl-CoA; Water

References:
PMID 26443744, PMID 8041620, PMID 9278503, PMID 16738553, PMID 10074094, PMID 6251087, PMID 6997313, PMID 1557036, PMID 2995358, PMID 2002065, PMID 9205837, PMID 3042771, PMID 7610040, PMID 3003065, PMID 8195097, PMID 9097040, PMID 2846511, PMID 8940025

Pathway: Phospholipid Biosynthesis CL(18:1(11Z)/19:0/18:1(11Z)/19:0) (SMP0001994, PW001980)